AGORA2 Escherichia coli 2845350: Bile acid metabolism
Organism: Escherichia coli 2845350
6 reactions and 2 genes.

- Cholate + NAD+ ⇌ 3alpha,12alpha-Dihydroxy-7-oxo-5beta-cholanate + H+ + NADH in the cytosol. 7-alpha-hydroxysteroid dehydrogenase, no gene assigned.
- Cholate [periplasm] + NAD+ [cytosol] ⇌ 3alpha,12alpha-Dihydroxy-7-oxo-5beta-cholanate [periplasm] + H+ [cytosol] + NADH [cytosol]. 7-alpha hydroxysteroid dehydrogenase, NAD+ dependent, cholate specific, periplasmatic, no gene assigned.
- chenodeoxycholate [periplasm] + NAD+ [cytosol] ⇌ 7-Dehydrochenodeoxycholate [periplasm] + H+ [cytosol] + NADH [cytosol]. 7-alpha hydroxysteroid dehydrogenase, NAD+ dependent, chenodeoxycholate specific, periplasmatic, no gene assigned.
- Glycodeoxycholic Acid + H2O → deoxycholic acid + Glycine + H+ in the periplasm. Glycodeoxycholate hydrolysis by bile salt hydrolase (EC 3.5.1.24), periplasmatic, no gene assigned.
- 3alpha,7alpha,12alpha,24-Tetrahydroxy-5beta-cholestanoyl-CoA + NAD+ ⇌ 3alpha,7alpha,12alpha-trihydroxy-24-oxo-5beta-cholestan-26-oyl-CoA(4-) + H+ + NADH in the cytosol. rxn03289, encoded by EC2845350_RS14150 or EC2845350_RS22350.
- H2O + Taurodeoxycholic acid → deoxycholic acid + Taurine in the periplasm. Taurodeoxycholate hydrolysis by bile salt hydrolase (EC 3.5.1.24), periplasmatic, no gene assigned.

Genes: EC2845350_RS14150, EC2845350_RS22350